Butanoate metabolism in Acidaminococcus fermentans (metagenomic species pangenome msp_0696)
Subsystem of Gut microbiome atlas model msp_0696, a genome-scale metabolic model of Acidaminococcus fermentans (metagenomic species pangenome msp_0696). It holds 7 reactions.
The model file names no subsystems; reactions are grouped by the subsystem or pathway that their identifiers have in BiGG, VMH, KEGG or MetaCyc, so a group may be only a fragment of its pathway.

reaction | equation | compartment | EC | gene rule | PMID
(R)-Malate:NAD+ oxidoreductase (decarboxylating) | NAD + D-Malate <=> NADH + CO2 + Pyruvate | cytosol | 1.1.1.83 | - | -
rxn02527 | NADH + H+ + Butanal => NAD + n-Butanol | cytosol | 1.1.1.- | - | -
rxn02528 | NADPH + H+ + Butanal <=> NADP + n-Butanol | cytosol | 1.1.1.- | - | -
rxn02768 | H2O + Glutaconyl-1-CoA <=> 2-Hydroxyglutaryl-CoA | cytosol | 4.2.1.- | - | -
(E)-Glutaconate CoA-transferase | Acetyl-CoA + 2-Hydroxyglutarate <=> Acetate + 2-Hydroxyglutaryl-CoA | cytosol | 2.8.3.12 | - | -
acetyl-CoA: 4-hydroxybutanoate CoA transferase | Acetyl-CoA + 4-Hydroxybutanoate <=> Acetate + 4-Hydroxybutyryl-CoA | cytosol | 2.8.3.- | - | -
3-Butyn-1-al:NAD+ oxidoreductase | H2O + NAD + 3-Butyn-1-al => NADH + 2 H+ + 3-Butynoate | cytosol | 1.2.1.3 | - | -